Cardiolipin Biosynthesis CL(10:0/18:1(11Z)/20:0/20:1(13Z)) (PW005720)

Organism: Saccharomyces cerevisiae S288C
Source: YMDB

Proteins:
Probable 1-acyl-sn-glycerol-3-phosphate acyltransferase (SLC1, YDL052C, P33333); Glycerol-3-phosphate O-acyltransferase 1 (GPT1, YBL011W, P32784); Glycerol-3-phosphate O-acyltransferase 2 (GPT2, YKR067W, P36148); Lysophospholipid acyltransferase (ALE1, YOR175C, Q08548); CDP-diacylglycerol--glycerol-3-phosphate 3-phosphatidyltransferase (PGS1, YCL004W, P25578); Phosphatidate cytidylyltransferase (CDS1, YBR029C, P38221); Cardiolipin synthase (CRD1, YDL142C, Q07560); Lipase 5 (TGL5, YOR081C, Q12043); Lipase 4 (TGL4, YKR089C, P36165); Phosphatidylglycerophosphatase GEP4, mitochondrial (GEP4, YHR100C, P38812); Taz1p (N1NWI7); Cld1p (N1P9W4); Mitochondrial distribution and morphology protein 35 (MDM35, YKL053C-A, O60200); Mitochondrial distribution and morphology protein 10 (MDM10, YAL010C, P18409); Maintenance of mitochondrial morphology protein 1 (MMM1, YLL006W, P41800); Mitochondrial distribution and morphology protein 34 (MDM34, YGL219C, P53083); Phosphatidate cytidylyltransferase, mitochondrial (TAM41, YGR046W, P53230); Protein UPS1, mitochondrial (UPS1, YLR193C, Q05776); Lysophosphatidic acid:oleoyl-CoA acyltransferase 1 (LOA1, YPR139C, Q06508); Mitochondrial distribution and morphology protein 12 (MDM12, YOL009C, Q92328)

Metabolites:
Coenzyme A; Glycerol 3-phosphate; Pyrophosphate; LPA(16:0/0:0); Cytidine triphosphate; Palmityl-CoA; Dihydroxyacetone phosphate; Cytidine monophosphate; NADPH; NADP; hexadec-2-enoyl-CoA; palmitoyl-CoA; hydron; water; phosphate; PA(16:0/16:1(9Z)); CL(10:0/18:1(11Z)/20:0/20:1(13Z)); 1-MLCL(0:0/16:0/16:0/16:0); 2-MLCL(16:0/16:0/16:0/0:0); CDP-DG(10:0/18:1(11Z)); CDP-DG(20:0/20:1(13Z)); PA(10:0/18:1(11Z)); PGP(16:0/16:0); PG(16:0/16:0); Glycerone phosphate

Reactions of these enzymes among the pathway's metabolites:
1. PA(10:0/18:1(11Z)) + Hydrogen Ion + Cytidine triphosphate => Pyrophosphate + CDP-DG(10:0/18:1(11Z)); enzyme: Phosphatidate cytidylyltransferase (CDS1), Phosphatidate cytidylyltransferase, mitochondrial (TAM41)
2. CDP-DG(10:0/18:1(11Z)) + Glycerol 3-phosphate => PGP(16:0/16:0) + Hydrogen Ion + Cytidine monophosphate; enzyme: CDP-diacylglycerol--glycerol-3-phosphate 3-phosphatidyltransferase (PGS1)
3. PGP(16:0/16:0) + water => phosphate + PG(16:0/16:0); enzyme: Phosphatidylglycerophosphatase GEP4, mitochondrial (GEP4)
4. PG(16:0/16:0) + CDP-DG(20:0/20:1(13Z)) => Cytidine monophosphate + Hydrogen Ion + CL(10:0/18:1(11Z)/20:0/20:1(13Z)); enzyme: Cardiolipin synthase (CRD1)
5. CL(10:0/18:1(11Z)/20:0/20:1(13Z)) => 1-MLCL(0:0/16:0/16:0/16:0); enzyme: Cld1p (N1P9W4)
6. 2-MLCL(16:0/16:0/16:0/0:0) => CL(10:0/18:1(11Z)/20:0/20:1(13Z)); enzyme: Taz1p (N1NWI7)